# Cardiolipin Biosynthesis CL(a-13:0/a-13:0/a-25:0/i-17:0)[rac] (SMP0407962)

Organism: Mus musculus
Category: Metabolite Pathway / Metabolic

## Description
Cardiolipin (CL) is an important component of the inner mitochondrial membrane where it constitutes about 20% of the total lipid composition. It is essential for the optimal function of numerous enzymes that are involved in mitochondrial energy metabolism (Wikipedia). Cardiolipin biosynthesis occurs mainly in the mitochondria, but there also exists an alternative synthesis route for CDP-diacylglycerol that takes place in the endoplasmic reticulum. This second route may supplement this pathway. All membrane-localized enzymes are coloured dark green in the image. First, dihydroxyacetone phosphate (or glycerone phosphate) from glycolysis is used by the cytosolic enzyme glycerol-3-phosphate dehydrogenase [NAD(+)] to synthesize sn-glycerol 3-phosphate. Second, the mitochondrial outer membrane enzyme glycerol-3-phosphate acyltransferase esterifies an acyl-group to the sn-1 position of sn-glycerol 3-phosphate to form 1-acyl-sn-glycerol 3-phosphate (lysophosphatidic acid or LPA). Third, the enzyme 1-acyl-sn-glycerol-3-phosphate acyltransferase converts LPA into phosphatidic acid (PA or 1,2-diacyl-sn-glycerol 3-phosphate) by esterifying an acyl-group to the sn-2 position of the glycerol backbone. PA is then transferred to the inner mitochondrial membrane to continue cardiolipin synthesis. Fourth, magnesium-dependent phosphatidate cytidylyltransferase catalyzes the conversion of PA into CDP-diacylglycerol. Fifth, CDP-diacylglycerol--glycerol-3-phosphate 3-phosphatidyltransferase synthesizes phosphatidylglycerophosphate (PGP). Sixth, phosphatidylglycerophosphatase and protein-tyrosine phosphatase dephosphorylates PGP to form phosphatidylglycerol (PG). Last, cardiolipin synthase catalyzes the synthesis of cardiolipin by transferring a phosphatidyl group from a second CDP-diacylglycerol to PG. It requires a divalent metal cation cofactor.

## Reactions among these elements
1. Dihydroxyacetone phosphate + NADH => Glycerol 3-phosphate + NAD; catalysed by Glycerol-3-phosphate dehydrogenase [NAD(+)], cytoplasmic (Gpd1)
2. Anteisotridecanoyl-CoA + Glycerol 3-phosphate => Coenzyme A + LysoPA(a-13:0/0:0); catalysed by Glycerol-3-phosphate acyltransferase
3. LysoPA(a-13:0/0:0) + Anteisotridecanoyl-CoA => PA(a-13:0/a-13:0) + Coenzyme A; catalysed by 1-Acyl-sn-glycerol-3-phosphate acyltransferase epsilon
4. Cytidine triphosphate + PA(a-13:0/a-13:0) => Pyrophosphate + CDP-DG(a-13:0/a-13:0); catalysed by Phosphatidate cytidylyltransferase 2
5. CDP-DG(a-13:0/a-13:0) + Glycerol 3-phosphate => PGP(a-13:0/a-13:0) + Cytidine monophosphate; catalysed by CDP-diacylglycerol--glycerol-3-phosphate 3-phosphatidyltransferase, mitochondrial

## Proteins
Glycerol-3-phosphate dehydrogenase [NAD(+)], cytoplasmic (Gpd1, P13707); Glycerol-3-phosphate dehydrogenase [NAD(+)], cytoplasmic (Gpd1, Q5DTS5); 1-Acyl-sn-glycerol-3-phosphate acyltransferase epsilon (Agpat5, Q9D1E8); 1-acyl-sn-glycerol-3-phosphate acyltransferase epsilon (Agpat5, Q8CGN6); Phosphatidate cytidylyltransferase 2 (Cds2, Q99L43); Phosphatidate cytidylyltransferase 2 (Cds2, Q6NSU1); CDP-diacylglycerol--glycerol-3-phosphate 3-phosphatidyltransferase, mitochondrial (Pgs1, Q8BHF7); CDP-diacylglycerol--glycerol-3-phosphate 3-phosphatidyltransferase, mitochondrial (Pgs1, Q8R4R7); Phosphatidylglycerophosphatase and protein-tyrosine phosphatase 1 (Ptpmt1, Q66GT5); Phosphatidylglycerophosphatase and protein-tyrosine phosphatase 1 (Ptpmt1, Q9D622); Glycerol-3-phosphate acyltransferase; Cardiolipin synthase

## Genes in the diagram
Gpam, Crls1

## Metabolites
Anteisotridecanoyl-CoA; CDP-DG(a-13:0/a-13:0); CDP-DG(a-25:0/i-17:0); Coenzyme A; Cytidine monophosphate; Cytidine triphosphate; Dihydroxyacetone phosphate; Glycerol 3-phosphate; Hydrogen Ion; LysoPA(a-13:0/0:0); NAD; NADH; PA(a-13:0/a-13:0); PG(16:0/16:0); PGP(a-13:0/a-13:0); Phosphate; Pyrophosphate; Water

## References
PMID 3027100, PMID 3755721, PMID 3015943, PMID 1721057, PMID 16682971, PMID 16141072